filtered-Reactions.tbl (DriesClose/Validation-PaRMMoSaHN): chorismate biosynthesis from 3-dehydroquinate
Organism: an organism or community that the file does not name
5 reactions and 4 genes.

1. ATP:shikimate 3-phosphotransferase (rxn01739_c0), EC 2.7.1.71
   ATP + Shikimate → H+ + ADP + 3-phosphoshikimate  (cytosol)
   Genes: HFBJIN_23235

2. Phosphoenolpyruvate:3-phosphoshikimate 5-O-(1-carboxyvinyl)-transferase (rxn02476_c0), EC 2.5.1.19
   Phosphoenolpyruvate + 3-phosphoshikimate ⇌ Phosphate + 5-O--1-Carboxyvinyl-3-phosphoshikimate  (cytosol)
   Genes: HFBJIN_23255

3. 5-O-(1-Carboxyvinyl)-3-phosphoshikimate phosphate-lyase (chorismate-forming) (rxn01255_c0), EC 4.2.3.5, 4.6.1.4
   5-O--1-Carboxyvinyl-3-phosphoshikimate → Phosphate + Chorismate  (cytosol)
   Genes: HFBJIN_23250

4. Shikimate:NADP+ 3-oxidoreductase (rxn01740_c0), EC 1.1.1.25
   NADP + Shikimate ⇌ H+ + NADPH + 3-Dehydroshikimate  (cytosol)
   Genes: HFBJIN_23240

5. Shikimate:NADP+ 5-oxidoreductase (rxn01741_c0), EC 1.1.1.25
   NADP + Shikimate ⇌ H+ + NADPH + 5-Dehydroshikimate  (cytosol)
   Genes: HFBJIN_23240

Genes: HFBJIN_23250, HFBJIN_23235, HFBJIN_23240, HFBJIN_23255